Metabolic_model_2008_MOPS_acetate_lb1000_GPR (medeirosfilho1/Integration-paeruginosa): genome-scale metabolic model of Pseudomonas aeruginosa PAO1
File Metabolic_model_2008_MOPS_acetate_lb1000_GPR.mat in the GitHub repository medeirosfilho1/Integration-paeruginosa.

The model has 1116 reactions, 885 metabolites and 1054 genes. Metabolites by compartment: cytosol 760, extracellular 123, periplasm 2.
The model file names no subsystems; reactions are grouped by the subsystem or pathway that their identifiers have in BiGG, VMH, KEGG or MetaCyc, so a group may be only a fragment of its pathway.

Subsystems (reactions, genes):
- Reactions with no subsystem: 261, 303
- Exchange and demand reactions: 219, 0
- Transport: 124, 243
- Cofactor and Prosthetic Group Biosynthesis: 79, 86
- Nucleotide Salvage Pathway: 52, 26
- Arginine and proline metabolism: 30, 32
- Cell Envelope Biosynthesis: 23, 27
- Alternate Carbon Metabolism: 22, 31
- Purine and Pyrimidine Biosynthesis: 20, 26
- Valine, leucine, and isoleucine metabolism: 18, 22
- tRNA charging: 17, 21
- Transport, extracellular: 16, 20
- Glycolysis / Gluconeogenesis: 16, 19
- Threonine and Lysine Metabolism: 14, 20
- Tyrosine, Tryptophan, and Phenylalanine Metabolism: 12, 18
- Histidine metabolism: 12, 17
- Oxidative Phosphorylation: 10, 35
- Methionine Metabolism: 9, 8
- Citric Acid Cycle: 8, 17
- Folate Metabolism: 8, 17
- Cysteine Metabolism: 7, 12
- Lipopolysaccharide Biosynthesis / Recycling: 7, 6
- Alanine and Aspartate Metabolism: 7, 11
- Pentose phosphate pathway: 7, 7
- ATP-driven transport: 6, 22
- Anaplerotic Reactions: 6, 7
- Glycine and Serine Metabolism: 6, 3
- Membrane Lipid Metabolism: 5, 6
- Amino acids and related molecules: 5, 7
- Porphyrin and chlorophyll metabolism: 5, 5
- Intracellular demand: 4, 0
- Pyruvate metabolism: 4, 7
- Nitrogen metabolism: 4, 6
- Glutamate metabolism: 4, 11
- Methionine and cysteine metabolism: 2, 2
- Thiamine metabolism: 2, 2
- Other function: 2, 6
- Tryptophan metabolism: 2, 2
- Carbohydrates and related molecules: 2, 2
- Heme synthesis: 2, 6
- Purine synthesis: 2, 4
- Glycerophospholipid metabolism: 2, 1
- Vitamin B6 metabolism: 2, 1
- Exchange/demand reaction: 1, 0
- beta-Alanine metabolism: 1, 0
- Fatty Acid Degradation: 1, 0
- Lipids: 1, 1
- Vitamin B12 metabolism: 1, 2
- Purine metabolism (De novo): 1, 1
- IMP Biosynthesis: 1, 2
- Fructose and mannose metabolism: 1, 1
- Purine catabolism: 1, 1
- Peptidoglycan biosynthesis: 1, 1
- Urea cycle/amino group metabolism: 1, 3
- Biomass and maintenance functions: 1, 0
- Fatty acid biosynthesis: 1, 1
- Pantothenate and CoA biosynthesis: 1, 1
- ROS Detoxification: 1, 3
- Cell Wall/Membrane/Envelope Metabolism: 1, 1
- Folate biosynthesis: 1, 1
- Tetrahydramethanopterin Biosynthesis: 1, 1
- Fatty acid synthesis: 1, 1
- Methane metabolism: 1, 3
- Photosynthesis: 1, 1
- Galactose metabolism: 1, 1
- GlycolysisGluconeogenesis: 1, 1
- Glyoxylate Metabolism: 1, 1
- Glycine, serine, alanine, and threonine metabolism: 1, 1
- Glyoxylate and dicarboxylate metabolism: 1, 15
- Glutathione metabolism: 1, 1
- Riboflavin metabolism: 1, 2
- Butanoate metabolism: 1, 1
- Terpenoid backbone biosynthesis: 1, 1
- Ubiquinone and other terpenoid-quinone biosynthesis: 1, 1
- Methylglyoxal Metabolism: 1, 3
- Transport, Vacuolar: 1, 1
- Inositol Metabolism: 1, 3
- Nicotinate and nicotinamide metabolism: 1, 2
- Amino Acid Metabolism: 1, 1
- ORN transport: 1, 8
- TCA cycle: 1, 1
- Cofactor biosynthesis: Vitamin B12: 1, 1
- Benzoate degradation: 1, 1
- Propanoate metabolism: 1, 1
- Peptidoglycan Metabolism: 1, 0
- Phenylalanine, tyrosine and tryptophan biosynthesis: 1, 1
- Tetrahydrobiopterin: 1, 1
- Pyridoxine Metabolism: 1, 1
- Sulfur metabolism: 1, 1
- Aminosugars metabolism: 1, 1
- Polyprenyl Metabolism: 1, 1
- Nucleotides and nucleic acids: 1, 1
- Nucleotide interconversion: 1, 1
- ': 1, 0

Biomass reaction Biomass reaction for E coli precursor (core) growth: 1.5 3-Phospho-D-glycerate + 3.7 Acetyl-CoA + 1.1 2-Oxoglutarate + 41.3 ATP + 0.4 D-Erythrose 4-phosphate + 0.1 D-Fructose 6-phosphate + 0.1 Glyceraldehyde 3-phosphate + 0.2 D-Glucose 6-phosphate + 3.5 Nicotinamide adenine dinucleotide + 18.2 Nicotinamide adenine dinucleotide phosphate - reduced + 1.8 Oxaloacetate + 0.5 Phosphoenolpyruvate + 2.8 Pyruvate + 0.9 alpha-D-Ribose 5-phosphate => 41.3 ADP + 3.7 Coenzyme A + 9 H+ + 3.5 Nicotinamide adenine dinucleotide - reduced + 18.2 Nicotinamide adenine dinucleotide phosphate + 41.3 Phosphate

Biomass reaction Pseudomonas biomass w/ heme: 1e-06 Calcium + 1e-06 Chloride ion + 0.045754 5-Methyltetrahydrofolate + 0.007686 Pseudomonas aeruginosa LPS core + KDO2-lipidA + 4.5e-05 Acetyl-CoA + 0.446559 L-Alanine + 0.000915 AMP + 0.25714 L-Arginine + 0.20955 L-Asparagine + 0.20955 L-Aspartate + 41.8483 ATP + 9.6e-05 cardiolipin + 5e-06 Coenzyme A + 0.1153 CTP + 0.079612 L-Cysteine + 0.022602 dATP + 0.023243 dCTP + 0.023243 dGTP + 0.022602 dTTP + 4.5e-05 FAD + 0.22877 L-Glutamine + 0.22877 L-Glutamate + 0.532577 Glycine + 0.140922 Glycogen C6H10O5 + 0.185761 GTP + 41.6918 H2O + 0.082357 L-Histidine + 0.252562 L-Isoleucine + 0.391654 L-Leucine + 0.298316 L-Lysine + 0.133601 L-Methionine + 1e-06 Mn2+ + 0.001967 Nicotinamide adenine dinucleotide + 4.5e-05 Nicotinamide adenine dinucleotide - reduced + 0.000118 Nicotinamide adenine dinucleotide phosphate + 0.000366 Nicotinamide adenine dinucleotide phosphate - reduced + 0.001462 phosphatidylethanolamine + 0.025256 Peptidoglycan subunit of Escherichia coli + 0.000353 phosphatidylglycerol + 0.161054 L-Phenylalanine + 1e-06 Protoheme + 0.192166 L-Proline + 3.9e-05 phosphatidylserine + 0.032027 Putrescine + 0.18759 L-Serine + 0.006405 Spermidine + 2e-06 Succinyl-CoA + 0.220534 L-Threonine + 0.049414 L-Tryptophan + 0.119875 L-Tyrosine + 0.002745 UDPglucose + 0.124451 UTP + 0.367862 L-Valine => 41.6918 ADP + 41.6914 H+ + 41.6936 Phosphate + 0.668191 Diphosphate